1898205.8 (emmamglass/ProbioticsAndWomensHealth): Phenylalanine metabolism
Organism: Oscillospiraceae bacterium
9 reactions and 11 genes.
The model file names no subsystems; reactions are grouped by the subsystem or pathway that their identifiers have in BiGG, VMH, KEGG or MetaCyc, so a group may be only a fragment of its pathway.
Identifiers like acac:EYQ97_06790 are KEGG genes, often of other species, which seem to stand in for this genome's matching genes.

1. 3-Hydroxyadipyl-Coa Dehydrogenase (rxn37809_c), EC 1.1.1.157, 1.1.1.35
   (3S)-3-Hydroxyadipyl-CoA + NAD <-> 3-Oxoadipyl-CoA + NADH + H+  (cytosol)
   Genes: acac:EYQ97_06790

2. Succinyl-CoA:acetyl-CoA C-acyltransferase (rxn00598_c), EC 2.3.1.-, 2.3.1.16, 2.3.1.174
   Acetyl-CoA + Succinyl-CoA <-> 3-Oxoadipyl-CoA + CoA  (cytosol)

3. 2,3-Dehydroadipyl-Coa Hydratase (rxn37816_c), EC 4.2.1.17
   (3S)-3-Hydroxyadipyl-CoA <-> 5-Carboxy-2-pentenoyl-CoA + H2O  (cytosol)
   Genes: dex:HWD60_13890

4. D-Phenylalanine:2-oxoglutarate aminotransferase (rxn01156_c), EC 2.6.1.21
   D-Phenylalanine + 2-Oxoglutarate <-> Phenylpyruvate + D-Glutamate  (cytosol)
   Genes: csb:CLSA_c30930

5. Phenylalanine Transaminase (rxn38254_c), EC 2.6.1.1, 2.6.1.5, 2.6.1.57
   L-Glutamate + Phenylpyruvate <-> L-Phenylalanine + 2-Oxoglutarate  (cytosol)
   Genes: mdv:C5Q96_00430 or capr:EQM14_08115

6. L-Phenylalanine:oxygen 2-oxidoreductase (decarboxylating) (rxn00489_c), EC 1.11.1.21, 1.11.1.7, 1.13.12.9
   O2 + L-Phenylalanine -> 2-Phenylacetamide + H2O + CO2  (cytosol)

7. 2-phenylacetamide amidohydrolase (rxn32389_c), EC 3.5.1.4
   2-Phenylacetamide + H2O + H+ <-> NH3 + PACT  (cytosol)
   Genes: lagg:B0E33_10030

8. Phenylacetate-Coa Ligase (rxn30045_c), EC 6.2.1.30
   PACT + ATP + CoA -> Phenylacetyl-CoA + PPi + AMP + 2 H+  (cytosol)
   Genes: cmiu:B1H56_02365 or dwd:DSCW_47150 or dba:Dbac_1405 or esu:EUS_19780

9. Phenylpyruvate keto-enol-isomerase (rxn01004_c), EC 5.3.2.1
   Phenylpyruvate <-> enol-Phenylpyruvate  (cytosol)
   Genes: vbh:CMV30_02210

Genes: csb:CLSA_c30930, cmiu:B1H56_02365, dwd:DSCW_47150, dba:Dbac_1405, esu:EUS_19780, mdv:C5Q96_00430, capr:EQM14_08115, lagg:B0E33_10030, acac:EYQ97_06790, vbh:CMV30_02210, dex:HWD60_13890